One subsystem of EMBL GEMs Christensenella minuta DSM 22607, a genome-scale metabolic model of Christensenella minuta DSM 22607: 3 reactions and 3 genes.
The model file names no subsystems; reactions are grouped by the subsystem or pathway that their identifiers have in BiGG, VMH, KEGG or MetaCyc, so a group may be only a fragment of its pathway.

1. Adenylate kinase (Inorganic triphosphate), EC 2.7.4.3
   AMP + Inorganic triphosphate <-> ADP + Diphosphate  (cytosol)
   Genes: B1H56_RS10140

2. CMP deaminase, EC 3.5.4.12
   CMP + H+ + H2O -> Ammonium + UMP  (cytosol)
   Genes: B1H56_RS04430

3. CTP synthase  NH3, EC 6.3.4.2
   ATP + Ammonium + UTP -> ADP + CTP + 2 H+ + Phosphate  (cytosol)
   Genes: WP_066651148.1

Subsystem: Nucleotide Metabolism